1196178.3 (emmamglass/PATHGENN): Limonene and pinene degradation
Organism: Listeria monocytogenes serotype 1/2a str. 98-2035
6 reactions and 5 genes.
The model file names no subsystems; reactions are grouped by the subsystem or pathway that their identifiers have in BiGG, VMH, KEGG or MetaCyc, so a group may be only a fragment of its pathway.
Identifiers like lmoi:VV02_16325 are KEGG genes, often of other species, which seem to stand in for this genome's matching genes.

1. 4-isopropenyl-7-methyloxepan-2-one lactonohydrolase, EC 3.1.1.83
   (4S,7R)-4-Isopropenyl-7-methyl-2-oxo-oxepanone + H2O -> (3S)-6-Hydroxy-3-isopropenyl-heptanoate + H+  (cytosol)
   Genes: lmoi:VV02_16325 or dal:Dalk_2056 or brc:BCCGELA001_30945

2. limonene,NADPH:oxygen oxidoreductase, EC 1.14.13.107
   (+)-Limonene + NADPH + O2 + H+ -> Limonene oxide + H2O + NADP  (cytosol)
   Genes: thaa:CFI11_01855

3. (S)-limonene,NADH:oxygen oxidoreductase, EC 1.14.13.107
   Limonene + NADH + O2 + H+ -> (4S)-Limonene-1,2-epoxide + H2O + NAD  (cytosol)
   Genes: thaa:CFI11_01855

4. Limonene 1,2-Monooxygenase, EC 1.14.13.107
   NADH + O2 + H+ + (+)-Limonene -> H2O + NAD + Limonene oxide  (cytosol)
   Genes: thaa:CFI11_01855

5. (S)-limonene,NADPH:oxygen oxidoreductase, EC 1.14.13.107
   NADPH + O2 + H+ + Limonene -> H2O + NADP + (4S)-Limonene-1,2-epoxide  (cytosol)
   Genes: thaa:CFI11_01855

6. Perillyl-alcohol:NAD+ oxidoreductase, EC 1.1.1.144
   Perillyl alcohol + NAD <-> Perillaldehyde + NADH + H+  (cytosol)
   Genes: ag:AAC25032

Genes: lmoi:VV02_16325, dal:Dalk_2056, brc:BCCGELA001_30945, thaa:CFI11_01855, ag:AAC25032